One subsystem of EMBL GEMs Turicibacter sanguinis PC909, a genome-scale metabolic model of Turicibacter sanguinis PC909: 4 reactions and 3 genes.
The model file names no subsystems; reactions are grouped by the subsystem or pathway that their identifiers have in BiGG, VMH, KEGG or MetaCyc, so a group may be only a fragment of its pathway.

reaction | equation | compartment | EC | gene rule | PMID
DCMP deaminase | DCMP + H+ + H2O <=> DUMP + Ammonium | cytosol | 3.5.4.12 | HLK68_RS13360 [WP_006785241_1] | -
Pyrimidine-nucleoside phosphorylase (cytosine) | Cytosine + Alpha-D-Ribose 1-phosphate => Cytidine + Phosphate | cytosol | 2.4.2.2 | WP_009607299.1 | -
ITP:cytidine 5'-phosphotransferase | Cytidine + ITP => CMP + H+ + IDP | cytosol | 2.7.1.48 | udk [WP_006783350_1] | -
Uridine kinase (ITP:Uridine) | ITP + Uridine => H+ + IDP + UMP | cytosol | 2.7.1.48 | udk [WP_006783350_1] | -

Subsystem: Pyrimidine metabolism